Taurine and hypotaurine metabolism in Zymomonas mobilis subsp. mobilis (strain ATCC 10988 / DSM 424 / LMG 404 / NCIMB 8938 / NRRL B-806 / ZM1)
Subsystem of Path2Models BMID000000142374, a genome-scale metabolic model of Zymomonas mobilis subsp. mobilis (strain ATCC 10988 / DSM 424 / LMG 404 / NCIMB 8938 / NRRL B-806 / ZM1). It holds 1 reaction and 3 genes.
The model assigns no subsystems; reactions are grouped by the KEGG pathway of their KEGG reaction, so a group may be only a fragment of its pathway. Arrows are two-way because the pipeline did not curate directions.

reaction | equation | compartment | EC | gene rule | PMID
L-glutamate:NAD+ oxidoreductase (deaminating) | H2O + NAD(+) + L-glutamate <-> H(+) + NADH(2-) + NH4(+) + 2-oxoglutarate | intracellular | 1.4.1.2, 1.4.1.3, 1.4.1.4 | Zmob_0208 or Zmob_0209 or Zmob_0884 | -

Genes: Zmob_0208, Zmob_0209, Zmob_0884